One subsystem of asp_ana (SBRG/MetPath), a genome-scale metabolic model of Escherichia coli str. K-12 substr. MG1655: 13 reactions and 25 genes.

1. Alanyl aminopeptidase (cys-gly), EC 3.4.11.1, 3.4.11.2, 3.4.11.23
   Cys-Gly + H2O -> L-Cysteine + Glycine  (cytosol)
   Genes: pepD [b0237] or pepN [b0932] or pepA [b4260] or pepB [b2523]

2. Cysteine Desulfhydrase, EC 4.4.1.1, 4.4.1.28, 4.4.1.8
   L-Cysteine + H2O -> Hydrogen sulfide + Ammonium + Pyruvate  (cytosol)
   Genes: tnaA [b3708] or metC [b3008]

3. Cysteine synthase, EC 2.5.1.47, 2.5.1.65
   O-Acetyl-L-serine + Hydrogen sulfide -> Acetate + L-Cysteine + H+  (cytosol)
   Genes: cysK [b2414] or cysM [b2421]

4. D-cysteine desulfhydrase, EC 4.4.1.15
   D-Cysteine + H2O -> Hydrogen sulfide + Ammonium + Pyruvate  (cytosol)
   Genes: dcyD [b1919]

5. L-cysteine sulfinic acid desulfurase, EC 4.1.1.12, 4.4.1.1
   3-Sulfino-L-alanine + 2 H+ -> L-Alanine + Sulfur dioxide  (cytosol)
   Genes: csdA [b2810]

6. 3-mercaptopyruvate sulfurtransferase, EC 2.8.1.2
   Hydrogen cyanide + Mercaptopyruvate -> H+ + Pyruvate + Thiocyanate  (cytosol)
   Genes: sseA [b2521]

7. Sulfate adenyltransferase, EC 2.7.7.4
   ATP + GTP + H2O + Sulfate -> Adenosine 5'-phosphosulfate + GDP + Phosphate + Diphosphate  (cytosol)
   Genes: cysN [b2751] and cysD [b2752]

8. Adenylyl-sulfate kinase, EC 2.7.1.25
   Adenosine 5'-phosphosulfate + ATP -> ADP + H+ + 3'-Phosphoadenylyl sulfate  (cytosol)
   Genes: cysC [b2750]

9. Phosphoadenylyl-sulfate reductase (thioredoxin), EC 1.8.4.8
   3'-Phosphoadenylyl sulfate + Reduced thioredoxin -> 2 H+ + Adenosine 3',5'-bisphosphate + Sulfite + Oxidized thioredoxin  (cytosol)
   Genes: (cysH [b2762] and trxC [b2582]) or (cysH [b2762] and trxA [b3781])

10. 3',5'-bisphosphate nucleotidase, EC 3.1.3.7, 3.1.3.97
   H2O + Adenosine 3',5'-bisphosphate -> AMP + Phosphate  (cytosol)
   Genes: cysQ [b4214]

11. Sulfite reductase (NADPH2)
   5 H+ + 3 Nicotinamide adenine dinucleotide phosphate - reduced + Sulfite -> 3 H2O + Hydrogen sulfide + 3 Nicotinamide adenine dinucleotide phosphate  (cytosol)
   Genes: cysI [b2763] and cysJ [b2764]

12. Phosphoadenylyl-sulfate reductase (glutaredoxin), EC 1.8.4.8
   Glutaredoxin (reduced) + 3'-Phosphoadenylyl sulfate -> Glutaredoxin (oxidized) + 2 H+ + Adenosine 3',5'-bisphosphate + Sulfite  (cytosol)
   Genes: (cysH [b2762] and grxA [b0849]) or (cysH [b2762] and grxB [b1064]) or (cysH [b2762] and grxD [b1654]) or (cysH [b2762] and grxC [b3610])

13. Serine O-acetyltransferase, EC 2.3.1.30
   Acetyl-CoA + L-Serine <-> O-Acetyl-L-serine + Coenzyme A  (cytosol)
   Genes: cysE [b3607]

Subsystem: Cysteine Metabolism